Model Exported from COBRA Toolbox (hongzhonglu/yeast_GEM_multi_omics_analysis): Fatty acid biosynthesis
Organism: Saccharomyces cerevisiae S288C
23 reactions and 10 genes.

1. acetyl-CoA ACP transacylase
   acetyl-CoA + ACP1 <-> acetyl-ACP + coenzyme A  (cytoplasm)
   Genes: ACP1 [YKL192C]

2. acetyl-CoA carboxylase, reaction
   acetyl-CoA + ATP + bicarbonate -> ADP + H+ + malonyl-CoA + phosphate  (cytoplasm)
   Genes: BPL1 [YDL141W] and ACC1 [YNR016C]

3. fatty-acyl-CoA synthase (n-C16:0CoA)
   acetyl-CoA + 21 H+ + 7 malonyl-CoA + 14 NADPH -> 7 carbon dioxide + 7 coenzyme A + 7 H2O + 14 NADP(+) + palmitoyl-CoA  (cytoplasm)
   Genes: FAS1 [YKL182W] and FAS2 [YPL231W]

4. fatty-acyl-CoA synthase (n-C18:0CoA)
   acetyl-CoA + 24 H+ + 8 malonyl-CoA + 16 NADPH -> 8 carbon dioxide + 8 coenzyme A + 8 H2O + 16 NADP(+) + stearoyl-CoA  (cytoplasm)
   Genes: FAS1 [YKL182W] and FAS2 [YPL231W]

5. fatty-acid--CoA ligase (dodecanoate), ER membrane
   coenzyme A + ATP + laurate <-> lauroyl-CoA + AMP + diphosphate  (cytoplasm)
   Genes: FAA1 [YOR317W]

6. fatty-acid--CoA ligase (tetradecanoate), ER membrane
   coenzyme A + ATP + myristate <-> myristoyl-CoA + AMP + diphosphate  (cytoplasm)
   Genes: FAA4 [YMR246W] or FAA1 [YOR317W]

7. fatty-acid--CoA ligase (hexadecanoate), ER membrane
   coenzyme A + ATP + palmitate <-> palmitoyl-CoA + AMP + diphosphate  (cytoplasm)
   Genes: FAA4 [YMR246W] or FAA1 [YOR317W]

8. fatty-acid--CoA ligase (hexadecenoate), ER membrane
   coenzyme A + ATP + palmitoleate <-> palmitoleoyl-CoA(4-) + AMP + diphosphate  (cytoplasm)
   Genes: FAA4 [YMR246W] or FAA1 [YOR317W]

9. fatty-acid--CoA ligase (octadecanoate), ER membrane
   coenzyme A + ATP + stearate <-> stearoyl-CoA + AMP + diphosphate  (cytoplasm)
   Genes: FAA4 [YMR246W] or FAA1 [YOR317W]

10. fatty-acid--CoA ligase (octadecenoate), ER membrane
   coenzyme A + ATP + oleate <-> oleoyl-CoA + AMP + diphosphate  (cytoplasm)
   Genes: FAA4 [YMR246W] or FAA1 [YOR317W]

11. fatty-acid--CoA ligase (dodecanoate), lipid particle
   coenzyme A + ATP + laurate <-> diphosphate + AMP + lauroyl-CoA  (cytoplasm)
   Genes: FAA1 [YOR317W]

12. fatty-acid--CoA ligase (tetradecanoate), lipid particle
   coenzyme A + ATP + myristate <-> diphosphate + AMP + myristoyl-CoA  (cytoplasm)
   Genes: FAA4 [YMR246W] or FAA1 [YOR317W]

13. fatty-acid--CoA ligase (hexadecanoate), lipid particle
   coenzyme A + ATP + palmitate <-> diphosphate + AMP + palmitoyl-CoA  (cytoplasm)
   Genes: FAA4 [YMR246W] or FAA1 [YOR317W]

14. fatty-acid--CoA ligase (hexadecenoate), lipid particle
   coenzyme A + ATP + palmitoleate <-> diphosphate + AMP + palmitoleoyl-CoA(4-)  (cytoplasm)
   Genes: FAA4 [YMR246W] or FAA1 [YOR317W]

15. fatty-acid--CoA ligase (octadecanoate), lipid particle
   coenzyme A + ATP + stearate <-> diphosphate + AMP + stearoyl-CoA  (cytoplasm)
   Genes: FAA4 [YMR246W] or FAA1 [YOR317W]

16. fatty-acid--CoA ligase (octadecenoate), lipid particle
   coenzyme A + ATP + oleate <-> diphosphate + AMP + oleoyl-CoA  (cytoplasm)
   Genes: FAA4 [YMR246W] or FAA1 [YOR317W]

17. fatty-acid--CoA ligase (behenate), ER membrane
   coenzyme A + ATP + behenate <-> docosanoyl-CoA + AMP + diphosphate  (cytoplasm)
   Genes: FAT1 [YBR041W]

18. fatty-acid--CoA ligase (lignoceric acid), ER membrane
   coenzyme A + ATP + lignoceric acid <-> tetracosanoyl-CoA + AMP + diphosphate  (cytoplasm)
   Genes: FAT1 [YBR041W]

19. fatty-acid--CoA ligase (cerotic acid), ER membrane
   coenzyme A + ATP + cerotic acid <-> hexacosanoyl-CoA + AMP + diphosphate  (cytoplasm)
   Genes: FAT1 [YBR041W]

20. fatty-acid--CoA ligase (behenate), lipid particle
   coenzyme A + ATP + behenate <-> diphosphate + AMP + docosanoyl-CoA  (cytoplasm)
   Genes: FAT1 [YBR041W]

21. fatty-acid--CoA ligase (lignoceric acid), lipid particle
   coenzyme A + ATP + lignoceric acid <-> diphosphate + AMP + tetracosanoyl-CoA  (cytoplasm)
   Genes: FAT1 [YBR041W]

22. fatty-acid--CoA ligase (cerotic acid), lipid particle
   coenzyme A + ATP + cerotic acid <-> diphosphate + AMP + hexacosanoyl-CoA  (cytoplasm)
   Genes: FAT1 [YBR041W]

23. long-chain-fatty-acid---CoA ligase
   ATP + coenzyme A + (9Z,12Z)-octadecadienoate -> AMP + diphosphate + trans-2,cis-9-octadecadienoyl-CoA  (cytoplasm)
   Genes: FAA1 [YOR317W] or FAA2 [YER015W] or FAA4 [YMR246W] or FAA3 [YIL009W]
   Note: metabolites observed in metabolomics data (PR #156)